AGORA2 Escherichia coli 95 0083: Taurine and hypotaurine metabolism
Organism: Escherichia coli 95 0083
3 reactions and 7 genes.

1. 3-Sulfoalanine Carboxy-Lyase, EC 4.1.1.15, 4.1.1.29
   L-cysteate(1-) + H+ => CO2 + Taurine  (cytosol)
   Genes: WP_000978640.1 or WP_050557785.1

2. L-arginine:taurine amidinotransferase
   L-arginine + Taurine <=> Ornithine + Taurocyamine  (cytosol)
   Genes: EC950083_RS19105 or EC950083_RS23180 or EC950083_RS09900 or EC950083_RS00225

3. Hypotaurine:NAD+ Oxidoreductase
   H2O + Hypotaurine + NAD+ <=> H+ + NADH + Taurine  (cytosol)
   Genes: WP_000160811.1

Genes: WP_000978640.1, WP_050557785.1, EC950083_RS19105, EC950083_RS23180, EC950083_RS09900, EC950083_RS00225, WP_000160811.1